iJN1462 (nk17111025-hub/ATCC23270-GEM): Cofactor and Prosthetic Group Biosynthesis,  Pyrroloquinoline quinone biosynthesis
Organism: Pseudomonas putida KT2440
6 reactions and 4 genes.
The model file names no subsystems; reactions are grouped by the subsystem or pathway that their identifiers have in BiGG, VMH, KEGG or MetaCyc, so a group may be only a fragment of its pathway.

reaction | equation | compartment | EC | gene rule | PMID
Peptide pqqA ligase glutamate tyrosine ligase | Peptide pqqA from Pseudomonas putida MWTKPAYTDLRIGFEVTMYFANR => 2 H + peptide pqqA from pseudomonas cycled | cytosol | - | pqqA and pqqE | -
PqqF endopeptidase | 4 H2O + peptide pqqA from pseudomonas cycled => 2 amino 4 5 2 amino 2 carboxylatoethyl 2 hydroxyphenylpentanedioate + tripeptide derivated from pqq biosynthesis | cytosol | - | pqqF | -
Pyrroloquinolone quinone biosynthesis 3pqq | 2 amino 4 5 2 amino 2 carboxylatoethyl 2 hydroxyphenylpentanedioate <=> 2 amino 4 3 2 amino 2 carboxylatoethyl 6 oxocyclohexa 1 4 dien 1 ylpentanedioate | cytosol | - | - | -
pyrroloquinoline quinone biosynthesis 2pqq | 2 amino 4 3 2 amino 2 carboxylatoethyl 6 oxocyclohexa 1 4 dien 1 ylpentanedioate <=> 6 2 amino 2 carboxylatoethyl 1 2 3 4 tetrahydroquinoline 2 4 dicarboxylate + H2O | cytosol | - | - | -
pyrroloquinoline quinone biosynthesis 1pqq | 6 2 amino 2 carboxylatoethyl 1 2 3 4 tetrahydroquinoline 2 4 dicarboxylate + O2 <=> 6 2 amino 2 carboxylatoethyl 7 hydroxy 8 oxo 1 2 3 4 7 8 hexahydroquinoline 2 4 dicarboxylate | cytosol | - | - | -
pyrroloquinoline quinone synthase | 6 2 amino 2 carboxylatoethyl 7 hydroxy 8 oxo 1 2 3 4 7 8 hexahydroquinoline 2 4 dicarboxylate + 3 O2 <=> 2 Hydrogen_peroxide + 2 H2O + Reduced pyrroloquinoline quinone | cytosol | - | pqqC | -

Genes: pqqA, pqqE, pqqF, pqqC